# Cardiolipin Biosynthesis CL(i-14:0/i-14:0/a-25:0/i-19:0)[rac] (SMP0505386)

Organism: Mus musculus
Category: Metabolite Pathway / Metabolic

## Reactions among these elements
1. Dihydroxyacetone phosphate + NADH => Glycerol 3-phosphate + NAD; enzyme: Glycerol-3-phosphate dehydrogenase [NAD(+)], cytoplasmic (Gpd1)
2. Isotetradecanoyl-CoA + Glycerol 3-phosphate => Coenzyme A + LysoPA(i-14:0/0:0); enzyme: Glycerol-3-phosphate acyltransferase
3. LysoPA(i-14:0/0:0) + Isotetradecanoyl-CoA => PA(i-14:0/i-14:0) + Coenzyme A; enzyme: 1-Acyl-sn-glycerol-3-phosphate acyltransferase epsilon
4. Cytidine triphosphate + PA(i-14:0/i-14:0) => Pyrophosphate + CDP-DG(i-14:0/i-14:0); enzyme: Phosphatidate cytidylyltransferase 2
5. CDP-DG(i-14:0/i-14:0) + Glycerol 3-phosphate => PGP(i-14:0/i-14:0) + Cytidine monophosphate; enzyme: CDP-diacylglycerol--glycerol-3-phosphate 3-phosphatidyltransferase, mitochondrial

## Proteins
Glycerol-3-phosphate dehydrogenase [NAD(+)], cytoplasmic (Gpd1, P13707); 1-Acyl-sn-glycerol-3-phosphate acyltransferase epsilon (Agpat5, Q9D1E8); Phosphatidate cytidylyltransferase 2 (Cds2, Q99L43); CDP-diacylglycerol--glycerol-3-phosphate 3-phosphatidyltransferase, mitochondrial (Pgs1, Q8BHF7); Phosphatidylglycerophosphatase and protein-tyrosine phosphatase 1 (Ptpmt1, Q66GT5)

## Metabolites
CDP-DG(a-25:0/i-19:0); CDP-DG(i-14:0/i-14:0); Cytidine monophosphate; Cytidine triphosphate; Dihydroxyacetone phosphate; Glycerol 3-phosphate; Isotetradecanoyl-CoA; LysoPA(i-14:0/0:0); NAD; NADH; PA(i-14:0/i-14:0); PG(16:0/16:0); PGP(i-14:0/i-14:0)

## Summary
Cardiolipin (CL) is an important component of the inner mitochondrial membrane where it constitutes about 20% of the total lipid composition. It is essential for the optimal function of numerous enzymes that are involved in mitochondrial energy metabolism (Wikipedia). Cardiolipin biosynthesis occurs mainly in the mitochondria, but there also exists an alternative synthesis route for CDP-diacylglycerol that takes place in the endoplasmic reticulum. This second route may supplement this pathway. All membrane-localized enzymes are coloured dark green in the image. First, dihydroxyacetone phosphate (or glycerone phosphate) from glycolysis is used by the cytosolic enzyme glycerol-3-phosphate dehydrogenase [NAD(+)] to synthesize sn-glycerol 3-phosphate. Second, the mitochondrial outer membrane enzyme glycerol-3-phosphate acyltransferase esterifies an acyl-group to the sn-1 position of sn-glycerol 3-phosphate to form 1-acyl-sn-glycerol 3-phosphate (lysophosphatidic acid or LPA). Third, the enzyme 1-acyl-sn-glycerol-3-phosphate acyltransferase converts LPA into phosphatidic acid (PA or 1,2-diacyl-sn-glycerol 3-phosphate) by esterifying an acyl-group to the sn-2 position of the glycerol backbone. PA is then transferred to the inner mitochondrial membrane to continue cardiolipin synthesis. Fourth, magnesium-dependent phosphatidate cytidylyltransferase catalyzes the conversion of PA into CDP-diacylglycerol. Fifth, CDP-diacylglycerol--glycerol-3-phosphate 3-phosphatidyltransferase synthesizes phosphatidylglycerophosphate (PGP). Sixth, phosphatidylglycerophosphatase and protein-tyrosine phosphatase dephosphorylates PGP to form phosphatidylglycerol (PG). Last, cardiolipin synthase catalyzes the synthesis of cardiolipin by transferring a phosphatidyl group from a second CDP-diacylglycerol to PG. It requires a divalent metal cation cofactor.

## References
PMID 3027100, PMID 3755721, PMID 3015943, PMID 1721057, PMID 16682971, PMID 16141072